. (ModelSEED/MicrobiomeNotebooks): genome-scale metabolic model of Bacteroides fragilis
File Bacteroides-fragilis-3-1-12-MAF-2 in the GitHub repository ModelSEED/MicrobiomeNotebooks.

The model has 1254 reactions, 1194 metabolites and 904 genes. Metabolites by compartment: cytosol 1102, extracellular 92.
The model file names no subsystems; reactions are grouped by the subsystem or pathway that their identifiers have in BiGG, VMH, KEGG or MetaCyc, so a group may be only a fragment of its pathway.

Subsystems (reactions, genes):
- Reactions with no subsystem: 256, 276
- Transport: 104, 97
- Exchange and demand reactions: 97, 0
- Purine metabolism: 69, 54
- Pyrimidine metabolism: 59, 37
- Fatty acid biosynthesis: 38, 32
- Porphyrin and chlorophyll metabolism: 34, 20
- Arginine and proline metabolism: 26, 23
- Galactose metabolism: 21, 46
- Glycine, serine and threonine metabolism: 21, 24
- Alanine, aspartate and glutamate metabolism: 19, 34
- Amino sugar and nucleotide sugar metabolism: 19, 29
- Phenylalanine, tyrosine and tryptophan biosynthesis: 19, 17
- Folate biosynthesis: 17, 19
- Cysteine and methionine metabolism: 16, 24
- Glycolysis / Gluconeogenesis: 16, 26
- Histidine metabolism: 16, 16
- Nicotinate and nicotinamide metabolism: 16, 16
- Lysine biosynthesis: 15, 9
- Lipopolysaccharide biosynthesis: 14, 21
- Valine, leucine and isoleucine biosynthesis: 14, 9
- Pentose phosphate pathway: 14, 13
- Pantothenate and CoA biosynthesis: 13, 8
- Terpenoid backbone biosynthesis: 13, 9
- Pentose and glucuronate interconversions: 12, 15
- Fructose and mannose metabolism: 11, 11
- Starch and sucrose metabolism: 11, 21
- Methane metabolism: 11, 5
- One carbon pool by folate: 11, 10
- Vitamin B6 metabolism: 10, 8
- Citrate cycle (TCA cycle): 10, 15
- Riboflavin metabolism: 10, 5
- Thiamine metabolism: 10, 9
- Glycerophospholipid metabolism: 9, 3
- Pyruvate metabolism: 9, 15
- biotin biosynthesis I: 9, 8
- Fatty Acid Degradation: 8, 1
- Propanoate metabolism: 8, 11
- Peptidoglycan biosynthesis: 7, 6
- Streptomycin biosynthesis: 7, 16
- Biotin metabolism: 7, 6
- Ubiquinone and other terpenoid-quinone biosynthesis: 7, 11
- Lysine degradation: 6, 3
- Valine, leucine and isoleucine degradation: 6, 7
- methanofuran biosynthesis: 6, 0
- Glyoxylate and dicarboxylate metabolism: 5, 3
- Benzoate degradation: 5, 1
- Glutathione metabolism: 4, 9
- archaetidylserine and archaetidylethanolamine biosynthesis: 4, 0
- superpathway of chorismate metabolism: 3, 3
- Phenylalanine metabolism: 3, 9
- Glycerolipid metabolism: 3, 4
- Nitrogen metabolism: 3, 2
- D-Glutamine and D-glutamate metabolism: 3, 3
- Sulfur metabolism: 3, 7
- Butanoate metabolism: 3, 8
- beta-Alanine metabolism: 3, 3
- Tryptophan metabolism: 3, 2
- Taurine and hypotaurine metabolism: 2, 2
- Inositol phosphate metabolism: 2, 1
- Phosphonate and phosphinate metabolism: 2, 2
- Carbon fixation in photosynthetic organisms: 2, 3
- Aminobenzoate degradation: 2, 6
- Lipoic acid metabolism: 2, 1
- Tyrosine metabolism: 2, 1
- D-Alanine metabolism: 2, 2
- aerobic respiration I (cytochrome c): 2, 4
- long-chain fatty acid activation: 2, 6
- thiazole biosynthesis II (aerobic bacteria): 2, 2
- superpathway of fucose and rhamnose degradation: 2, 1
- tetrahydromethanopterin biosynthesis: 2, 2
- coenzyme M biosynthesis I: 2, 0
- archaetidylinositol biosynthesis: 2, 0
- methylglyoxal degradation VI: 1, 1
- Biosynthesis of siderophore group nonribosomal peptides: 1, 1
- superpathway of (Kdo)2-lipid A biosynthesis: 1, 1
- (aminomethyl)phosphonate degradation: 1, 1
- D-arabinose degradation II: 1, 1
- 2-deoxy-D-glucose 6-phosphate degradation: 1, 1
- spermine and spermidine degradation I: 1, 1
- poly(ribitol phosphate) wall teichoic acid biosynthesis I (B. subtilis): 1, 1
- Steroid hormone biosynthesis: 1, 12
- L-lysine biosynthesis I: 1, 1
- superoxide radicals degradation: 1, 1
- rubber biosynthesis: 1, 1
- heterolactic fermentation: 1, 1
- superpathway of methylglyoxal degradation: 1, 1
- vancomycin resistance I: 1, 1
- acetoin degradation: 1, 1
- ophiobolin F biosynthesis: 1, 1
- enterobacterial common antigen biosynthesis: 1, 3
- phenylmercury acetate degradation: 1, 1
- pyruvate to cytochrome bo oxidase electron transfer: 1, 1
- Carbon fixation pathways in prokaryotes: 1, 2
- Styrene degradation: 1, 2
- superpathway of histidine, purine, and pyrimidine biosynthesis: 1, 2
- 9-decynoate biosynthesis: 1, 7
- muropeptide degradation: 1, 1
- sedoheptulose bisphosphate bypass: 1, 2
- superpathway of purine nucleotides de novo biosynthesis II: 1, 1
- pentose phosphate pathway (oxidative branch) I: 1, 1
- Sphingolipid metabolism: 1, 1
- lactate biosynthesis (archaea): 1, 1
- pyruvate fermentation to acetate and lactate I: 1, 1
- superpathway of branched chain amino acid biosynthesis: 1, 1
- ATP biosynthesis: 1, 7
- thiamine diphosphate biosynthesis I (E. coli): 1, 1
- biotin biosynthesis II: 1, 1
- thiazole biosynthesis I (facultative anaerobic bacteria): 1, 1
- ethylmalonyl-CoA pathway: 1, 1
- methylerythritol phosphate pathway I: 1, 1
- UDP-N-acetyl-beta-L-fucosamine biosynthesis: 1, 2
- lipoate biosynthesis and incorporation III (Bacillus): 1, 1
- mycobacterial sulfolipid biosynthesis: 1, 1
- Entner-Doudoroff pathway III (semi-phosphorylative): 1, 1
- thioredoxin pathway: 1, 1
- glycogen degradation I: 1, 1
- thiazole component of thiamine diphosphate biosynthesis I: 1, 1
- phosphopantothenate biosynthesis III (archaebacteria): 1, 1
- aminopropanol phosphate biosynthesis II: 1, 0
- L-lysine degradation VII: 1, 0

Biomass reaction GramNegativeBiomass: 0.0332 DNA + 0.6256 Protein + 0.2202 mRNA + 0.00548423 CoM + 0.00548423 5-O-({[(2S)-1-{[(1S)-1-carboxylato-4-{[(1S)-1-carboxylato-4-{[(1S)-1,3-dicarboxylatopropyl]amino}-4-oxobutyl]amino}-4-oxobutyl]amino}-1-oxopropan-2-yl]oxy}phosphinato)-1-deoxy-1-(8-hydroxy-2,4-dioxo-2H-pyrimido[4,5-b]quinolin-3-id-10(4H)-yl)-D-ribitol + 0.00548423 Calomide + 0.00548423 HTP + 0.00548423 Tetrahydrofolate + 0.00548423 Acetyl-CoA + 0.00548423 CoA + 0.00548423 NAD + 0.00548423 NADH + 0.00548423 NADP + 0.00548423 NADPH + 0.00548423 Succinyl-CoA + 0.00548423 methanofuran b + 0.00548423 Putrescine + 0.00548423 Spermidine + 0.00548423 ACP + 0.0106068 2,3-bis-O-geranylgeranyl-sn-glycero-1-phosphoethanolamine + 0.0106068 (2S)-2,3-bis{[(3R,7R,11R)-3,7,11,15-tetramethylhexadecyl]oxy}propyl (1S,2R,3S,4S,5R,6R)-2,3,4,6-tetrahydroxy-5-(phosphonatooxy)cyclohexyl phosphate + 0.0106068 2,3-O-diphytanyl-sn-glycero-1-phospho-myo-inositol + 0.0106068 2,3-O-phytanyl-sn-glycero-1-phosphoethanolamine + 0.0106068 (2S,8S,12E,16E,20E)-2-azaniumyl-13,17,21,25-tetramethyl-5-oxido-8-{[(2E,6E,10E)-3,7,11,15-tetramethylhexadeca-2,6,10,14-tetraen-1-yl]oxy}-4,6,10-trioxa-5-phosphahexacosa-12,16,20,24-tetraen-1-oate 5-oxide + 0.0106068 (2S,8S,13R,17R,21R)-2-azaniumyl-13,17,21,25-tetramethyl-5-oxido-8-{[(3R,7R,11R)-3,7,11,15-tetramethylhexadecyl]oxy}-4,6,10-trioxa-5-phosphahexacosan-1-oate 5-oxide + 0.00432681 UDP-glucose + 0.00432681 UDP-galactose + 0.00432681 UDP-N-acetyl-D-galactosamine + 0.00432681 UDPglucuronate + 40 ATP + 40 H2O => 0.00548423 Dimethylbenzimidazole + 0.00548423 Cobinamide + 39.9945 ADP + 0.00548423 apo-ACP + 39.9945 Phosphate + 40 H+ + Biomass